# Cardiolipin Biosynthesis CL(8:0/a-15:0/i-21:0/25:0) (PW365214)

Organism: Homo sapiens
Category: Metabolic

## Description
Cardiolipin (CL) is an important component of the inner mitochondrial membrane where it constitutes about 20% of the total lipid composition. It is essential for the optimal function of numerous enzymes that are involved in mitochondrial energy metabolism (Wikipedia). Cardiolipin biosynthesis occurs mainly in the mitochondria, but there also exists an alternative synthesis route for CDP-diacylglycerol that takes place in the endoplasmic reticulum. This second route may supplement this pathway. All membrane-localized enzymes are coloured dark green in the image. First, dihydroxyacetone phosphate (or glycerone phosphate) from glycolysis is used by the cytosolic enzyme glycerol-3-phosphate dehydrogenase [NAD(+)] to synthesize sn-glycerol 3-phosphate. Second, the mitochondrial outer membrane enzyme glycerol-3-phosphate acyltransferase esterifies an acyl-group to the sn-1 position of sn-glycerol 3-phosphate to form 1-acyl-sn-glycerol 3-phosphate (lysophosphatidic acid or LPA). Third, the enzyme 1-acyl-sn-glycerol-3-phosphate acyltransferase converts LPA into phosphatidic acid (PA or 1,2-diacyl-sn-glycerol 3-phosphate) by esterifying an acyl-group to the sn-2 position of the glycerol backbone. PA is then transferred to the inner mitochondrial membrane to continue cardiolipin synthesis. Fourth, magnesium-dependent phosphatidate cytidylyltransferase catalyzes the conversion of PA into CDP-diacylglycerol. Fifth, CDP-diacylglycerol--glycerol-3-phosphate 3-phosphatidyltransferase synthesizes phosphatidylglycerophosphate (PGP). Sixth, phosphatidylglycerophosphatase and protein-tyrosine phosphatase dephosphorylates PGP to form phosphatidylglycerol (PG). Last, cardiolipin synthase catalyzes the synthesis of cardiolipin by transferring a phosphatidyl group from a second CDP-diacylglycerol to PG. It requires a divalent metal cation cofactor.

## Reactions among these elements
1. Dihydroxyacetone phosphate + NADH => Glycerol 3-phosphate + NAD; enzyme: Glycerol-3-phosphate dehydrogenase [NAD(+)], cytoplasmic (GPD1)
2. Octanoyl-CoA + Glycerol 3-phosphate => Coenzyme A + LysoPA(8:0/0:0); enzyme: Glycerol-3-phosphate acyltransferase (GPAM)
3. LysoPA(8:0/0:0) + Anteisopentadecanoyl-CoA => Coenzyme A + PA(8:0/a-15:0); enzyme: 1-Acyl-sn-glycerol-3-phosphate acyltransferase epsilon

## Proteins
Glycerol-3-phosphate dehydrogenase [NAD(+)], cytoplasmic (GPD1, P21695); 1-Acyl-sn-glycerol-3-phosphate acyltransferase epsilon (AGPAT5, Q9NUQ2); Phosphatidate cytidylyltransferase 2 (CDS2, O95674); CDP-diacylglycerol--glycerol-3-phosphate 3-phosphatidyltransferase, mitochondrial (PGS1, Q32NB8); Phosphatidylglycerophosphatase and protein-tyrosine phosphatase 1 (PTPMT1, Q8WUK0); Cardiolipin synthase (CRLS1, Q9UJA2); Glycerol-3-phosphate acyltransferase

## Genes in the diagram
GPAM

## Metabolites
Anteisopentadecanoyl-CoA; Coenzyme A; Cytidine monophosphate; Cytidine triphosphate; Dihydroxyacetone phosphate; Glycerol 3-phosphate; Hydrogen Ion; LysoPA(8:0/0:0); NAD; NADH; Octanoyl-CoA; PA(8:0/a-15:0); PG(16:0/16:0); Phosphate; Pyrophosphate; Water

## References
PMID 16678169, PMID 21173190, PMID 22409430, PMID 18238778, PMID 16460752